Parabacteroides_distasonis_MODEL (pavan-kumar-s/community_modelling): Valine, leucine and isoleucine degradation
Organism: Parabacteroides distasonis
6 reactions and 9 genes.
The model file names no subsystems; reactions are grouped by the subsystem or pathway that their identifiers have in BiGG, VMH, KEGG or MetaCyc, so a group may be only a fragment of its pathway.

1. (R)-Methylmalonyl-CoA CoA-carbonylmutase, EC 5.4.99.2
   Succinyl-CoA => L-methylmalonyl-CoA  (cytosol)
   Genes: Parabacteroides_distasonis.CDS.2067 or Parabacteroides_distasonis.CDS.2066

2. Methylmalonyl-CoA epimerase, EC 5.1.99.1
   L-methylmalonyl-CoA <=> D-methylmalonyl-CoA  (cytosol)
   Genes: Parabacteroides_distasonis.CDS.3127

3. Propanoyl-CoA:carbon-dioxide ligase (ADP-forming), EC 6.4.1.3
   ATP + Propionyl-CoA + H2CO3 => ADP + Phosphate + H+ + D-methylmalonyl-CoA  (cytosol)
   Genes: Parabacteroides_distasonis.CDS.1540 or (Parabacteroides_distasonis.CDS.1541 and Parabacteroides_distasonis.CDS.312 and Parabacteroides_distasonis.CDS.3651)

4. L-Isoleucine:2-oxoglutarate aminotransferase, EC 2.6.1.42
   2-Oxoglutarate + L-Isoleucine <=> L-Glutamate + 3MOP  (cytosol)
   Genes: Parabacteroides_distasonis.CDS.3219 and Parabacteroides_distasonis.CDS.15

5. L-Valine:2-oxoglutarate aminotransferase, EC 2.6.1.42, 2.6.1.6
   2-Oxoglutarate + L-Valine <=> L-Glutamate + 3-Methyl-2-oxobutanoate  (cytosol)
   Genes: Parabacteroides_distasonis.CDS.3219 and Parabacteroides_distasonis.CDS.15

6. L-Leucine:2-oxoglutarate aminotransferase, EC 2.6.1.42, 2.6.1.67, 2.6.1.6
   2-Oxoglutarate + L-Leucine <=> L-Glutamate + 4MOP  (cytosol)
   Genes: Parabacteroides_distasonis.CDS.3219 and Parabacteroides_distasonis.CDS.15